# Protein export - Brucella melitensis NI
KEGG pathway bmw03060
Organism: Brucella melitensis NI (Prokaryotes > Bacteria > Alphaproteobacteria > Brucella)
Projected from a reference pathway through KEGG orthologs, so not all of it need apply to this organism.
Class: Genetic Information Processing > Folding, sorting and degradation

Genes:
BMNI_I1181: preprotein translocase subunit SecY [K03076]
BMNI_I1214: preprotein translocase subunit SecE [K03073]
BMNI_I1107: preprotein translocase, SecG subunit [K03075]
BMNI_I0878: protein-export membrane protein SecD [K12257]
BMNI_I1285: protein-export membrane protein SecD [K12257]
BMNI_I0877: hypothetical protein [K03210]
BMNI_II0965: putative inner membrane protein translocase component YidC [K03217]
BMNI_I1847: preprotein translocase, SecA subunit [K03070; EC 7.4.2.8]
BMNI_I1973: preprotein translocase subunit SecB [K03071]
BMNI_I1746: signal recognition particle protein [K03106; EC 3.6.5.4]
BMNI_I1838: Signal recognition particle-docking protein F [K03110]
BMNI_I0868: twin-arginine translocation protein, TatA/E family [K03116]
BMNI_I0869: sec-independent translocase [K03117]
BMNI_I0870: Sec-independent protein translocase TatC [K03118]
BMNI_I0661: signal peptidase I [K03100; EC 3.4.21.89]
BMNI_I0149: lipoprotein signal peptidase [K03101; EC 3.4.23.36]
